Path2Models BMID000000141712: Propanoate metabolism
Organism: Enterococcus faecium (strain Aus0004)
7 reactions and 11 genes.
The model assigns no subsystems; reactions are grouped by the KEGG pathway of their KEGG reaction, so a group may be only a fragment of its pathway. Arrows are two-way because the pipeline did not curate directions.

1. glycerone-phosphate phosphate-lyase (methylglyoxal-forming) (MNXR3520_i), EC 4.2.3.3
   methylglyoxal + phosphate <-> glycerone phosphate  (intracellular)
   Genes: EFAU004_02265
   KEGG R01016

2. Propane-1,2-diol:NAD+ oxidoreductase (MNXR15004_i), EC 1.1.1.77
   H(+) + NADH(2-) + (S)-lactaldehyde <-> propane-1,2-diol + NAD(+)  (intracellular)
   Genes: EFAU004_00251
   KEGG R02257

3. 2-Hydroxybutyrate:NAD+ oxidoreductase (MNXR96_i), EC 1.1.1.27
   H(+) + NADH(2-) + 2-oxobutanoate <-> 2-hydroxybutyrate + NAD(+)  (intracellular)
   Genes: EFAU004_00945 or EFAU004_02608
   KEGG R01000

4. Acetyl-CoA:carbon-dioxide ligase (ADP-forming) (MNXR358_i), EC 6.4.1.2
   H(+) + malonyl-CoA(5-) + ADP + phosphate <-> acetyl-CoA(4-) + ATP + bicarbonate  (intracellular)
   Genes: EFAU004_01315 or EFAU004_01316 or EFAU004_01317 or EFAU004_01319
   KEGG R00742

5. ATP:propanoate phosphotransferase (MNXR4375_i), EC 2.7.2.1, 2.7.2.15
   ATP + propionate <-> propanoyl phosphate + ADP  (intracellular)
   Genes: EFAU004_02510
   KEGG R01353

6. propanoyl-CoA:phosphate propanoyltransferase (MNXR4501_i), EC 2.3.1.8, 2.3.1.n10
   CoA + propanoyl phosphate <-> propionyl-CoA(4-) + phosphate  (intracellular)
   Genes: EFAU004_00652
   KEGG R00921

7. propanoyl-CoA:formate C-propanoyltransferase (MNXR3938_i), EC 2.3.1.54
   formate + propionyl-CoA(4-) <-> CoA + 2-oxobutanoate  (intracellular)
   Genes: EFAU004_01169
   KEGG R06987